Reactions with no subsystem in Bifidobacterium longum longum ATCC 55813
Subsystem of AGORA2 Bifidobacterium longum longum ATCC 55813, a genome-scale metabolic model of Bifidobacterium longum longum ATCC 55813, version 2.01. It holds 3 reactions and 9 genes.

- ADP [cytosol] + 4 H+ [extracellular space] + phosphate [cytosol] -> ATP [cytosol] + H2O [cytosol] + 3 H+ [cytosol]. ATP synthase (four protons for one ATP) (EC 3.6.3.14), encoded by 548480.3.peg.1782 and 548480.3.peg.1783 and 548480.3.peg.1784 and 548480.3.peg.1785 and 548480.3.peg.1786 and 548480.3.peg.1787 and 548480.3.peg.1788 and 548480.3.peg.1789. MetaNetX MNXR81785.
- Reduced ferredoxin + NADP+ <-> Oxidized ferredoxin + H+ + NADPH in the cytosol. ferredoxin oxidoreductase (EC 1.18.1.2), encoded by 548480.3.peg.1481. MetaNetX MNXR2293.
- 0.0078094 acyl carrier protein + 0.092476 Peptidoglycan polymer (n subunits) + 0.50006 L-alanine + 0.0078094 S-Adenosyl-L-methionine + 0.28827 L-arginine + 0.23468 L-asparagine + 0.23468 L-aspartate + 40.1701 ATP + 0.0078094 calcium(2+) + 0.0078094 Chloride + 0.0078094 CoA + 0.0078094 Co2+ + 0.12988 CTP + 0.0078094 Cu2+ + 0.08898 L-cysteine + 0.011747 dATP + 0.011747 dCTP + 0.011747 dGTP + DNA replication + 0.011747 dTTP + 0.0078094 FAD + 0.0078094 Fe2+ + 0.0078094 Fe3+ + 0.25601 L-glutamine + 0.25601 L-glutamate + 0.5958 Glycine + 0.001806 glycerol teichoic acid (n=45), linked, unsubstituted + 0.001806 glycerol teichoic acid (n=45), linked, D-ala substituted + 0.001806 glycerol teichoic acid (n=45), linked, glucose substituted + 0.2091 GTP + 34.7965 H2O + 0.092623 L-histidine + 0.28255 L-isoleucine + 0.0078094 potassium + 0.43866 L-leucine + 0.33355 L-lysine + 0.14934 L-methionine + 0.0078094 magnesium + 0.0078094 Mn2+ + 0.0078094 NAD+ + 0.0078094 NADP+ + 0.18056 L-phenylalanine + 0.21543 L-proline + Protein biosynthesis + 0.0078094 Pyridoxal 5-phosphate + 0.0078094 Riboflavin + RNA transcription + 0.2097 L-serine + 0.0078094 sulfate + 0.001885 minor teichoic acid (acetylgalactosamine glucose phosphate, n=30) + 0.24665 L-threonine + 0.055157 L-tryptophan + 0.13425 L-tyrosine + 0.092476 Undecaprenyl diphosphate + 0.14027 UTP + 0.4116 L-valine + 0.0078094 Zinc -> 0.092476 Peptidoglycan polymer (n-1 subunits) + 40 ADP + 0.0078094 apoprotein + Produced biomass + 40 H+ + 39.9922 phosphate + 0.6024 Diphosphate in the cytosol. biomass525, no gene assigned.